2015_07_24_model (marichards/methanococcus): Folate Biosynthesis
Organism: an organism or community that the file does not name
6 reactions and 2 genes.

1. GTP 7,8-8,9-dihydrolase (rxn00302_c0), EC 3.5.4.16
   H2O + GTP -> Formamidopyrimidine_nucleoside_triphosphate  (cytosol)
   Genes: mmp0034

2. Formamidopyrimidine nucleoside triphosphate 7,8-8,9-dihydrolase (rxn03419_c0), EC 3.5.4.16
   H2O + Formamidopyrimidine_nucleoside_triphosphate <-> H + 2_5-Diaminopyrimidine_nucleoside_triphosphate + Formate  (cytosol)
   Genes: mmp0034

3. GTP 7,8-8,9-dihydrolase (rxn03421_c0), EC 3.5.4.16, 6.-.-.-
   2_5-Diaminopyrimidine_nucleoside_triphosphate <-> 2_5-Diamino-6-5'-triphosphoryl-3'_4'-trihydroxy-2'-oxopentyl-_amino-4-oxopyrimidine  (cytosol)
   Genes: mmp0034

4. 2-Amino-4-hydroxy-6-(erythro-1,2,3-trihydroxypropyl) (rxn03174_c0), EC 3.5.4.16
   2_5-Diamino-6-5'-triphosphoryl-3'_4'-trihydroxy-2'-oxopentyl-_amino-4-oxopyrimidine -> H2O + 7_8-Dihydroneopterin_3'-triphosphate  (cytosol)
   Genes: mmp0034

5. GTP 7,8-8,9-dihydrolase (rxn00299_c0), EC 3.5.4.16
   H2O + GTP -> H + Formate + 7_8-Dihydroneopterin_3'-triphosphate  (cytosol)
   Genes: mmp0034

6. dUTP nucleotidohydrolase (rxn01519_c0), EC 3.6.1.19, 3.6.1.23
   H2O + dUTP -> PPi + dUMP  (cytosol)
   Genes: mmp1075

Genes: mmp0034, mmp1075